A KEGG organism pathway
Organism: Pseudarthrobacter sp. Fe7 (Prokaryotes > Bacteria > Actinomycetota > Pseudarthrobacter)
Projected from a reference pathway through KEGG orthologs, so not all of it need apply to this organism.
Only part of this genome's gene assignments is listed here.

Genes
  speB (NG819_20630): guanidinobutyrase / D-arginase [K25365; EC 3.5.3.7, 3.5.3.10]

The pathway described above: Arginine and proline metabolism - Pseudarthrobacter sp. Fe7
KEGG pathway psfe00330
Class: Metabolism > Amino acid metabolism
